Organism: Rattus norvegicus
Category: Metabolite Pathway / Metabolic

## Summary
A triglyceride (TG, triacylglycerol, TAG, or triacylglyceride) is an ester derived from glycerol and three fatty acids. Triglycerides are the main constituents of body fat in humans and other animals, as well as vegetable fat. They are also present in the blood to enable the bidirectional transference of adipose fat and blood glucose from the liver, and are a major component of human skin oils (Wikipedia). De novo biosynthesis of triglycerides is also known as the phosphatidic acid pathway, and it is mainly associated with the liver and adipose tissue. All membrane-localized enzymes are coloured dark green in the image. First, dihydroxyacetone phosphate (or glycerone phosphate) from glycolysis is used by the cytosolic enzyme glycerol-3-phosphate dehydrogenase [NAD(+)] to synthesize sn-glycerol 3-phosphate. Second, the mitochondrial outer membrane enzyme glycerol-3-phosphate acyltransferase esterifies an acyl-group to the sn-1 position of sn-glycerol 3-phosphate to form 1-acyl-sn-glycerol 3-phosphate (lysophosphatidic acid or LPA). The next three steps are localized to the endoplasmic reticulum membrane. The enzyme 1-acyl-sn-glycerol-3-phosphate acyltransferase converts LPA into phosphatidic acid (1,2-diacyl-sn-glycerol 3-phosphate) by esterifying an acyl-group to the sn-2 position of the glycerol backbone. Next, magnesium-dependent phosphatidate phosphatase catalyzes the conversion of phosphatidic acid into diacylglycerol. Last, the enzyme diacylglycerol O-acyltransferase synthesizes triacylglycerol from diacylglycerol and a fatty acyl-CoA.

## Reactions and transport
1. NADH + Dihydroxyacetone phosphate + Hydrogen Ion => NAD + Glycerol 3-phosphate; catalyst: Glycerol-3-phosphate dehydrogenase [NAD(+)], cytoplasmic (Gpd1l)
2. Dihomo-gamma-Linolenoyl-CoA + Glycerol 3-phosphate => Coenzyme A + LPA(20:3(8Z,11Z,14Z)/0:0); catalyst: Glycerol-3-phosphate acyltransferase 2, mitochondrial (Gpat2)
3. Transport: LPA(20:3(8Z,11Z,14Z)/0:0) [Mitochondrial Outer Membrane] => LPA(20:3(8Z,11Z,14Z)/0:0) [Endoplasmic Reticulum Membrane]
4. Eicosapentaenoyl-CoA + LPA(20:3(8Z,11Z,14Z)/0:0) => Coenzyme A + PA(20:3(8Z,11Z,14Z)/20:5(5Z,8Z,11Z,14Z,17Z)); catalyst: 1-acylglycerol-3-phosphate O-acyltransferase 1
5. Water + PA(20:3(8Z,11Z,14Z)/20:5(5Z,8Z,11Z,14Z,17Z)) => DG(20:3(8Z,11Z,14Z)/20:5(5Z,8Z,11Z,14Z,17Z)/0:0) + Phosphate; catalyst: Lipin 2
6. DG(20:3(8Z,11Z,14Z)/20:5(5Z,8Z,11Z,14Z,17Z)/0:0) + Docosahexaenoyl-CoA => Coenzyme A + TG(20:3(8Z,11Z,14Z)/20:5(5Z,8Z,11Z,14Z,17Z)/22:6(4Z,7Z,10Z,13Z,16Z,19Z)); catalyst: Diacylglycerol O-acyltransferase (Dgat1)

## Linked pathways
Glycolysis via Dihydroxyacetone phosphate

## Proteins
Glycerol-3-phosphate dehydrogenase [NAD(+)] (Gpd1l, D3ZAP9); Glycerol-3-phosphate acyltransferase 2, mitochondrial (Gpat2, D3ZI76); 1-acylglycerol-3-phosphate O-acyltransferase 1; Lipin 2; Diacylglycerol O-acyltransferase 1 (Dgat1, Q9ERM3)

## Metabolites
Coenzyme A; DG(20:3(8Z,11Z,14Z)/20:5(5Z,8Z,11Z,14Z,17Z)/0:0); Dihomo-gamma-Linolenoyl-CoA; Dihydroxyacetone phosphate; Docosahexaenoyl-CoA; Eicosapentaenoyl-CoA; Glycerol 3-phosphate; Hydrogen Ion; LPA(20:3(8Z,11Z,14Z)/0:0); NAD; NADH; PA(20:3(8Z,11Z,14Z)/20:5(5Z,8Z,11Z,14Z,17Z)); Phosphate; TG(20:3(8Z,11Z,14Z)/20:5(5Z,8Z,11Z,14Z,17Z)/22:6(4Z,7Z,10Z,13Z,16Z,19Z)); Water

## References
PMID 15057822, PMID 22673903

Pathway: De Novo Triacylglycerol Biosynthesis TG(20:3(8Z,11Z,14Z)/20:5(5Z,8Z,11Z,14Z,17Z)/22:6(4Z,7Z,10Z,13Z,16Z,19Z)) (SMP0092013, PW093034)